Pathway: Homologous recombination - Cutibacterium acnes hdn-1
KEGG pathway pacn03440
Organism: Cutibacterium acnes hdn-1 (Prokaryotes > Bacteria > Actinomycetota > Cutibacterium)
Derived from the reference map by orthology, which does not show that the pathway is active here.
Only part of this genome's gene assignments is listed here.
Class: Genetic Information Processing > Replication and repair

## Genes
- TIA1EST1_07385: polynucleotide phosphorylase [K00962; EC 2.7.7.8]
- TIA1EST1_05710: Holliday junction resolvase [K01159; EC 3.1.21.10]
- TIA1EST1_11065: DNA helicase [K02314; EC 5.6.2.3]
- TIA1EST1_04700: DNA primase [K02316; EC 2.7.7.101]
- TIA1EST1_03915: DNA polymerase I [K02335; EC 2.7.7.7]
- TIA1EST1_05670: DNA polymerase III subunit alpha [K02337; EC 2.7.7.7]
- TIA1EST1_00010: DNA polymerase III subunit beta [K02338; EC 2.7.7.7]
- TIA1EST1_04410: DNA polymerase III subunit delta [K02340; EC 2.7.7.7]
- TIA1EST1_01250: DNA polymerase III subunit delta [K02341; EC 2.7.7.7]
- TIA1EST1_03640: endonuclease [K02342; EC 2.7.7.7]
- TIA1EST1_08525: DNA polymerase III subunit epsilon [K02342; EC 2.7.7.7]
- TIA1EST1_01050: DNA polymerase III subunit gamma/tau [K02343; EC 2.7.7.7]
- TIA1EST1_08025: single-stranded DNA-binding protein [K03111]
- TIA1EST1_10985: single-stranded DNA-binding protein [K03111]
- TIA1EST1_05715: Holliday junction DNA helicase RuvA [K03550]
- TIA1EST1_05720: Holliday junction DNA helicase RuvB [K03551; EC 5.6.2.4]
- TIA1EST1_04970: recombinase RecA [K03553]
- TIA1EST1_04975: recombination protein RecX [K03565]
- TIA1EST1_06545: exodeoxyribonuclease V subunit alpha [K03581; EC 3.1.11.5]
- TIA1EST1_06540: exodeoxyribonuclease V subunit beta [K03582; EC 3.1.11.5]
- TIA1EST1_06535: exodeoxyribonuclease V subunit gamma [K03583; EC 3.1.11.5]
- TIA1EST1_04630: DNA repair protein RecO [K03584]
- TIA1EST1_00020: recombinase RecF [K03629]
- TIA1EST1_06950: DNA repair protein RecN [K03631]
- TIA1EST1_04535: ATP-dependent DNA helicase RecQ [K03654; EC 5.6.2.4]
- TIA1EST1_07350: ATP-dependent DNA helicase RecG [K03655; EC 5.6.2.4]
- TIA1EST1_06530: DNA helicase II [K03657; EC 5.6.2.4]
- TIA1EST1_06555: ATP-dependent DNA helicase [K03657; EC 5.6.2.4]
- TIA1EST1_08670: ATP-dependent DNA helicase [K03657; EC 5.6.2.4]
- TIA1EST1_05895: primosome assembly protein PriA [K04066; EC 5.6.2.4]
- TIA1EST1_01060: recombinase RecR [K06187]
